One subsystem of Path2Models BMID000000140403, a genome-scale metabolic model of Clostridium sp. BNL1100: 9 reactions and 20 genes.
The model assigns no subsystems; reactions are grouped by the KEGG pathway of their KEGG reaction, so a group may be only a fragment of its pathway. Arrows are two-way because the pipeline did not curate directions.

1. glycerone-phosphate phosphate-lyase (methylglyoxal-forming), EC 4.2.3.3
   methylglyoxal + phosphate <=> glycerone phosphate  (intracellular)
   Genes: Clo1100_0653 or Clo1100_1092 or MetaCyc_GJVM_652_MONOMER or MetaCyc_GJVM_1090_MONOMER
   KEGG R01016

2. ATP:propanoate adenylyltransferase, EC 2.8.3.1, 6.2.1.1, 6.2.1.17
   H(+) + ATP + propionate <=> diphosphate(3-) + propanoyl-AMP(1-)  (intracellular)
   Genes: Clo1100_1491
   KEGG R01354

3. Propionyladenylate:CoA propionyltransferase, EC 6.2.1.1, 6.2.1.17
   H(+) + AMP + propionyl-CoA(4-) <=> CoA + propanoyl-AMP(1-)  (intracellular)
   Genes: Clo1100_1491
   KEGG R00926

4. ATP:propanoate phosphotransferase, EC 2.7.2.1, 2.7.2.15
   ATP + propionate <=> propanoyl phosphate + ADP  (intracellular)
   Genes: Clo1100_2541
   KEGG R01353

5. propanoyl-CoA:phosphate propanoyltransferase, EC 2.3.1.8, 2.3.1.n10
   CoA + propanoyl phosphate <=> propionyl-CoA(4-) + phosphate  (intracellular)
   Genes: Clo1100_2542
   KEGG R00921

6. propanoyl-CoA:formate C-propanoyltransferase, EC 2.3.1.54
   formate + propionyl-CoA(4-) <=> CoA + 2-oxobutanoate  (intracellular)
   Genes: Clo1100_0626
   KEGG R06987

7. 2-oxobutanoate:ferredoxin 2-oxidoreductase (CoA-propanoylating), EC 1.2.7.1, 1.2.7.2
   2 H(+) + CO(2) + 2 reduced ferredoxin + propionyl-CoA(4-) <=> CoA + 2-oxobutanoate + 2 oxidized ferredoxin  (intracellular)
   Genes: Clo1100_4033 or Clo1100_4034 or Clo1100_4035 or Clo1100_4036
   KEGG R01199

8. 2-Hydroxybutyrate:NAD+ oxidoreductase, EC 1.1.1.27
   H(+) + NADH(2-) + 2-oxobutanoate <=> 2-hydroxybutyrate + NAD(+)  (intracellular)
   Genes: Clo1100_0726
   KEGG R01000

9. Propane-1,3-diol:NAD+ 1-oxidoreductase, EC 1.1.1.1, 1.1.1.202
   H(+) + NADH(2-) + propanal <=> propan-1-ol + NAD(+)  (intracellular)
   Genes: MetaCyc_GJVM_2827_MONOMER or MetaCyc_GJVM_3008_MONOMER or MetaCyc_GJVM_3183_MONOMER or MetaCyc_GJVM_3847_MONOMER or MetaCyc_GJVM_3848_MONOMER or MetaCyc_GJVM_3915_MONOMER or MetaCyc_GJVM_3998_MONOMER
   KEGG R02377

Subsystem: Propanoate metabolism